# Oxidative phosphorylation - Klebsiella pneumoniae subsp. pneumoniae KPNIH27
KEGG pathway kpz00190
Organism: Klebsiella pneumoniae subsp. pneumoniae KPNIH27 (Prokaryotes > Bacteria > Enterobacteria > Klebsiella)
Genes are placed on KEGG's reference pathway by orthology. The organism may not use every step.
Only part of this genome's gene assignments is listed here.
Class: Metabolism > Energy metabolism

[Reactions]
* Succinate + Quinone => Fumarate + Hydroquinone. Quinone + Succinate <=> Hydroquinone + Fumarate (R02164, EC 1.3.5.1). Catalysed by succinate dehydrogenase flavoprotein subunit: sdhA (KPNIH27_07325); succinate dehydrogenase iron-sulfur subunit: sdhB (KPNIH27_07330); succinate dehydrogenase cytochrome b subunit: sdhC (KPNIH27_07315); succinate dehydrogenase membrane anchor subunit: sdhD (KPNIH27_07320); succinate dehydrogenase flavoprotein subunit: KPNIH27_02035; succinate dehydrogenase iron-sulfur subunit: KPNIH27_02030; succinate dehydrogenase subunit C: KPNIH27_02025; succinate dehydrogenase subunit D: KPNIH27_02020.
* Ubiquinone + NADH + H+ => Ubiquinol + NAD+. Ubiquinone + NADH + H+ + 4 H+ <=> Ubiquinol + NAD+ + 4 H+ (R11945, EC 7.1.1.2). Catalysed by NADH-quinone oxidoreductase subunit A: KPNIH27_17900; NADH-quinone oxidoreductase subunit B: KPNIH27_17895; NADH-quinone oxidoreductase subunit F: KPNIH27_17880; NADH-quinone oxidoreductase subunit J: KPNIH27_17860.

[Other genes on the map]
* KPNIH27_09975: cytochrome D ubiquinol oxidase subunit I [K00425; EC 7.1.1.7]
* KPNIH27_13905: ubiquinol oxidase subunit II [K00426; EC 7.1.1.7]
* KPNIH27_25395: ATP synthase F0F1 subunit A [K02108]
* atpC (KPNIH27_25360): F-type H+-transporting ATPase subunit epsilon [K02114]
* KPNIH27_05545: cytochrome o ubiquinol oxidase subunit II [K02297; EC 7.1.1.3]
* KPNIH27_05540: cytochrome o ubiquinol oxidase subunit I [K02298; EC 7.1.1.3]

[Modules complete in this genome]
* Fumarate reductase, prokaryotes (M00150)
* Succinate dehydrogenase, prokaryotes (M00149)
* F-type ATPase, prokaryotes and chloroplasts (M00157)
